De Novo Triacylglycerol Biosynthesis TG(i-22:0/22:0/16:0) (SMP0041903, PW042807)

Organism: Homo sapiens
Category: Metabolite Pathway / Metabolic

Summary
A triglyceride (TG, triacylglycerol, TAG, or triacylglyceride) is an ester derived from glycerol and three fatty acids. Triglycerides are the main constituents of body fat in humans and other animals, as well as vegetable fat. They are also present in the blood to enable the bidirectional transference of adipose fat and blood glucose from the liver, and are a major component of human skin oils. (Wikipedia) De novo biosynthesis of triglycerides is also known as the phosphatidic acid pathway, and it is mainly associated with the liver and adipose tissue. All membrane-localized enzymes are coloured dark green in the image. First, dihydroxyacetone phosphate (or glycerone phosphate) from glycolysis is used by the cytosolic enzyme glycerol-3-phosphate dehydrogenase [NAD(+)] to synthesize sn-glycerol 3-phosphate. Second, the mitochondrial outer membrane enzyme glycerol-3-phosphate acyltransferase esterifies an acyl-group to the sn-1 position of sn-glycerol 3-phosphate to form 1-acyl-sn-glycerol 3-phosphate (lysophosphatidic acid or LPA). The next three steps are localized to the endoplasmic reticulum membrane. The enzyme 1-acyl-sn-glycerol-3-phosphate acyltransferase converts LPA into phosphatidic acid (1,2-diacyl-sn-glycerol 3-phosphate) by esterifying an acyl-group to the sn-2 position of the glycerol backbone. Next, magnesium-dependent phosphatidate phosphatase catalyzes the conversion of phosphatidic acid into diacylglycerol. Last, the enzyme diacylglycerol O-acyltransferase synthesizes triacylglycerol from diacylglycerol and a fatty acyl-CoA.

Reactions and transport
1. NADH + Dihydroxyacetone phosphate + Hydrogen Ion => NAD + Glycerol 3-phosphate; enzyme: Glycerol-3-phosphate dehydrogenase [NAD(+)], cytoplasmic (GPD1)
2. Isodocosanoyl-CoA + Glycerol 3-phosphate => Coenzyme A + LPA(i-22:0/0:0); enzyme: Glycerol-3-phosphate acyltransferase 1, mitochondrial (GPAM)
3. LPA(i-22:0/0:0) + Docosanoyl-CoA => Coenzyme A + PA(i-22:0/22:0); enzyme: 1-acyl-sn-glycerol-3-phosphate acyltransferase alpha (AGPAT1)
4. PA(i-22:0/22:0) + Water => Phosphate + DG(i-22:0/22:0/0:0); enzyme: Phosphatidate phosphatase LPIN1 (LPIN1)
5. Palmityl-CoA + DG(i-22:0/22:0/0:0) => Coenzyme A + TG(i-22:0/22:0/16:0); enzyme: Diacylglycerol O-acyltransferase 1 (DGAT1)

Linked pathways
Glycolysis via Dihydroxyacetone phosphate

Proteins
Glycerol-3-phosphate acyltransferase 1, mitochondrial (GPAM, Q9HCL2); Glycerol-3-phosphate dehydrogenase [NAD(+)], cytoplasmic (GPD1, P21695); 1-acyl-sn-glycerol-3-phosphate acyltransferase alpha (AGPAT1, Q99943); Diacylglycerol O-acyltransferase 1 (DGAT1, O75907); Phosphatidate phosphatase LPIN1 (LPIN1, Q14693)

Metabolites
Coenzyme A; DG(i-22:0/22:0/0:0); Dihydroxyacetone phosphate; Docosanoyl-CoA; Glycerol 3-phosphate; Hydrogen Ion; Isodocosanoyl-CoA; LPA(i-22:0/0:0); NAD; NADH; PA(i-22:0/22:0); Palmityl-CoA; Phosphate; TG(i-22:0/22:0/16:0); Water

References
PMID 18238778, PMID 21873652, PMID 16214399, PMID 8944226, PMID 24549054, PMID 7772607, PMID 14702039, PMID 17974005